xanthine and xanthosine salvage in Nostoc punctiforme
Subsystem of Nostoc-punctiforme (paromita98/RECONSTRUCTION-OF-GENOME-SCALE-METABOLIC-MODEL), a genome-scale metabolic model of Nostoc punctiforme. It holds 13 reactions and 1 gene.

reaction | equation | compartment | EC | gene rule | PMID
rxn01138_c0: Adenosine:phosphate alpha-D-ribosyltransferase | Phosphate + Adenosine <=> Adenine + Ribose 1-phosphate | cytosol | 2.4.2.1 | NC_010628_1_89996_89238 | -
rxn01859_c0: Deoxyadenosine:orthophosphate ribosyltransferase | Phosphate + Deoxyadenosine <=> Adenine + deoxyribose-1-phosphate | cytosol | 2.4.2.1 | NC_010628_1_89996_89238 | -
rxn01446_c0: Deoxyguanosine:orthophosphate ribosyltransferase | Phosphate + Deoxyguanosine <=> Guanine + deoxyribose-1-phosphate | cytosol | 2.4.2.1 | NC_010628_1_89996_89238 | -
rxn00915_c0: GMP:diphosphate 5-phospho-alpha-D-ribosyltransferase | PRPP + Guanine => PPi + H+ + GMP | cytosol | 2.4.2.7 | - | -
rxn01548_c0: guanosine:phosphate alpha-D-ribosyltransferase | Phosphate + Guanosine <=> Ribose 1-phosphate + Guanine | cytosol | 2.4.2.1 | NC_010628_1_89996_89238 | -
rxn01358_c0: inosine:phosphate alpha-D-ribosyltransferase | Phosphate + Inosine <=> Ribose 1-phosphate + HYXN | cytosol | 2.4.2.1 | NC_010628_1_89996_89238 | -
rxn01985_c0: Deoxyinosine:orthophosphate ribosyltransferase | Phosphate + Deoxyinosine <=> HYXN + deoxyribose-1-phosphate | cytosol | 2.4.2.1 | NC_010628_1_89996_89238 | -
rxn01799_c0: deoxyuridine:orthophosphate 2-deoxy-D-ribosyltransferase | Phosphate + Deoxyuridine <=> Uracil + deoxyribose-1-phosphate | cytosol | 2.4.2.1 | NC_010628_1_89996_89238 | -
rxn01684_c0: purine-nucleoside:phosphate ribosyltransferase | Phosphate + Nebularine <=> Ribose 1-phosphate + Purine | cytosol | 2.4.2.1 | NC_010628_1_89996_89238 | -
rxn01646_c0: N-Ribosylnicotinamide:orthophosphate ribosyltransferase | Phosphate + N-Ribosylnicotinamide => H+ + Ribose 1-phosphate + Nicotinamide | cytosol | 2.4.2.1 | NC_010628_1_89996_89238 | -
rxn01647_c0: Nicotinate D-ribonucleoside:orthophosphate ribosyltransferase | Phosphate + Nicotinate D-ribonucleoside => H+ + Ribose 1-phosphate + Niacin | cytosol | 2.4.2.1 | NC_010628_1_89996_89238 | -
rxn01649_c0: Xanthosine:orthophosphate ribosyltransferase | Phosphate + Xanthosine => Ribose 1-phosphate + XAN | cytosol | 2.4.2.1 | NC_010628_1_89996_89238 | -
rxn01544_c0: XMP:pyrophosphate phosphoribosyltransferase | PRPP + XAN => PPi + H+ + XMP | cytosol | 2.4.2.8 | - | -